Fatty Acid Degradation in an organism or community that the file does not name
Subsystem of MYb416 (Mvgnu/glyclact), a genome-scale metabolic model of an organism or community that the file does not name. It holds 5 reactions and 4 genes.
The model file names no subsystems; reactions are grouped by the subsystem or pathway that their identifiers have in BiGG, VMH, KEGG or MetaCyc, so a group may be only a fragment of its pathway.

1. Acyl-CoA dehydrogenase (hexanoyl-CoA) (ACOAD2), EC 1.3.1.44
   H+ + Trans-Hex-2-enoyl-CoA + NADH <=> Hexanoyl-CoA (n-C6:0CoA) + NAD+  (cytosol)
   Genes: DNICLGPH_01858

2. Acyl-CoA dehydrogenase (octanoyl-CoA) (ACOAD3), EC 1.3.99.3
   NAD+ + Octanoyl-CoA (n-C8:0CoA) <=> H+ + NADH + Trans-Oct-2-enoyl-CoA  (cytosol)
   Genes: DNICLGPH_01858

3. Fatty acid  CoA ligase  tetradecanoate (FACOAL140)
   ATP + CoA + Tetradecanoate (n-C14:0) => AMP + Diphosphate + Tetradecanoyl-CoA (n-C14:0CoA)  (cytosol)
   Genes: DNICLGPH_04142 or DNICLGPH_04985

4. Acyl-CoA dehydrogenase (tetradecanoyl-CoA) (ACOAD6), EC 1.3.99.3
   NAD+ + Tetradecanoyl-CoA (n-C14:0CoA) <=> H+ + NADH + Trans-Tetradec-2-enoyl-CoA  (cytosol)
   Genes: DNICLGPH_01858

5. HBCH
   (S)-3-Hydroxybutanoyl-CoA + 4 H+ => Crotonyl-CoA + H2O  (cytosol)
   Genes: DNICLGPH_04987